One subsystem of Path2Models BMID000000140587, a genome-scale metabolic model of Staphylococcus haemolyticus (strain JCSC1435): 26 reactions and 38 genes.
The model assigns no subsystems; reactions are grouped by the KEGG pathway of their KEGG reaction, so a group may be only a fragment of its pathway. Arrows are two-way because the pipeline did not curate directions.

1. oxalosuccinate carboxy-lyase (2-oxoglutarate-forming), EC 1.1.1.41, 1.1.1.42, 4.1.1.-
   H(+) + oxalatosuccinate(3-) <=> CO(2) + 2-oxoglutarate  (intracellular)
   Genes: SH1231

2. 2-oxoglutarate:ferredoxin oxidoreductase (decarboxylating), EC 1.2.7.3
   2 H(+) + CO(2) + 2 reduced ferredoxin + succinyl-CoA(5-) <=> CoA + 2 oxidized ferredoxin + 2-oxoglutarate  (intracellular)
   Genes: SH1623 or SH1624 or SH0223 or SH1397 or SH1492 or SH1493 or SH1856

3. R00621, EC 1.2.4.2
   2 H(+) + 2-oxoglutarate + Thiamine diphosphate <=> CO(2) + 3-Carboxy-1-hydroxypropyl-ThPP  (intracellular)
   Genes: SH1492 or SH0223 or SH1397 or SH1493 or SH1623 or SH1624 or SH1856

4. R03316, EC 1.2.4.2
   [Dihydrolipoyllysine-residue succinyltransferase] S-succinyldihydrolipoyllysine + Thiamine diphosphate <=> 3-Carboxy-1-hydroxypropyl-ThPP + Enzyme N6-(lipoyl)lysine  (intracellular)
   Genes: SH1492 or SH0223 or SH1397 or SH1493 or SH1623 or SH1624 or SH1856

5. R03270, EC 1.2.4.1
   H(+) + [Dihydrolipoyllysine-residue acetyltransferase] S-acetyldihydrolipoyllysine + Thiamine diphosphate <=> 2-Hydroxyethyl-ThPP + Enzyme N6-(lipoyl)lysine  (intracellular)
   Genes: SH0224 or SH0225 or SH1858 or SH1859 or SH0223 or SH0226 or SH1397 or SH1856 or SH1857

6. pyruvate:thiamin diphosphate acetaldehydetransferase (decarboxylating), EC 1.2.4.1, 2.2.1.6, 4.1.1.1
   H(+) + H(+) + pyruvate + Thiamine diphosphate <=> CO(2) + 2-Hydroxyethyl-ThPP  (intracellular)
   Genes: SH0224 or SH0225 or SH1858 or SH1859 or SH0461 or SH0978 or SH0979 or SH0223 or SH0226 or SH1397 or SH1856 or SH1857 or MetaCyc_GJX7_1913_MONOMER

7. ATP:oxaloacetate carboxy-lyase (transphosphorylating;phosphoenolpyruvate-forming), EC 4.1.1.49
   CO(2) + ADP + phosphoenolpyruvate <=> ATP + oxaloacetate  (intracellular)
   Genes: SH1137 or MetaCyc_GJX7_1191_MONOMER

8. acetyl-CoA:oxaloacetate C-acetyltransferase (thioester-hydrolysing), EC 2.3.3.1, 2.3.3.3, 4.1.3.7
   H2O + acetyl-CoA(4-) + oxaloacetate <=> H(+) + CoA + citrate  (intracellular)
   Genes: SH1230 or MetaCyc_GJX7_1284_MONOMER

9. citrate hydro-lyase (cis-aconitate-forming), EC 4.2.1.3, 4.2.1.4
   H2O + cis-aconitate(3-) <=> citrate  (intracellular)
   Genes: SH1558 or MetaCyc_GJX7_1612_MONOMER

10. acetyl-CoA:oxaloacetate C-acetyltransferase [(pro-S)-carboxymethyl-forming, ADP-phosphorylating], EC 2.3.3.8, 4.1.3.6
   CoA + citrate + ATP <=> acetyl-CoA(4-) + oxaloacetate + ADP + phosphate  (intracellular)
   Genes: SH1230

11. acetyl-CoA:enzyme N6-(dihydrolipoyl)lysine S-acetyltransferase, EC 2.3.1.12
   dihydrolipoylprotein + acetyl-CoA(4-) <=> CoA + [Dihydrolipoyllysine-residue acetyltransferase] S-acetyldihydrolipoyllysine  (intracellular)
   Genes: SH0226 or SH1857 or SH0223 or SH0224 or SH0225 or SH1397 or SH1856 or SH1858 or SH1859

12. pyruvate:ferredoxin 2-oxidoreductase (CoA-acetylating), EC 1.2.7.-, 1.2.7.1
   H(+) + CO(2) + reduced ferredoxin + acetyl-CoA(4-) <=> CoA + oxidized ferredoxin + pyruvate  (intracellular)
   Genes: SH0223 or SH0224 or SH0225 or SH0226 or SH1397 or SH1856 or SH1857 or SH1858 or SH1859 or MetaCyc_GJX7_1678_MONOMER

13. Pyruvate:carbon-dioxide ligase (ADP-forming), EC 6.4.1.1
   pyruvate + ATP + bicarbonate <=> H(+) + oxaloacetate + ADP + phosphate  (intracellular)
   Genes: SH1838 or MetaCyc_GJX7_1893_MONOMER

14. GTP:oxaloacetate carboxy-lyase (adding GTP;phosphoenolpyruvate-forming), EC 4.1.1.32
   H(+) + oxaloacetate + GTP <=> CO(2) + GDP(2-) + phosphoenolpyruvate  (intracellular)
   Genes: SH1137

15. ITP:oxaloacetate carboxy-lyase (adding ITP; phosphoenolpyruvate-forming), EC 4.1.1.32, 4.1.1.49
   H(+) + CO(2) + phosphoenolpyruvate + IDP <=> ITP(3-) + oxaloacetate  (intracellular)
   Genes: SH1137

16. Succinate:CoA ligase (IDP-forming), EC 6.2.1.4
   H(+) + phosphate + IDP + succinyl-CoA(5-) <=> CoA + succinate(2-) + ITP(3-)  (intracellular)
   Genes: SH1667 or SH1668

17. Succinate:CoA ligase (ADP-forming), EC 6.2.1.4, 6.2.1.5
   ADP + phosphate + succinyl-CoA(5-) <=> CoA + succinate(2-) + ATP  (intracellular)
   Genes: SH1667 or SH1668

18. Succinate:CoA ligase (GDP-forming), EC 6.2.1.4
   H(+) + CoA + succinate(2-) + GTP <=> GDP(2-) + phosphate + succinyl-CoA(5-)  (intracellular)
   Genes: SH1667 or SH1668

19. succinyl-CoA:enzyme N6-(dihydrolipoyl)lysine S-succinyltransferase, EC 2.3.1.61
   dihydrolipoylprotein + succinyl-CoA(5-) <=> CoA + [Dihydrolipoyllysine-residue succinyltransferase] S-succinyldihydrolipoyllysine  (intracellular)
   Genes: SH1493 or SH0223 or SH1397 or SH1492 or SH1623 or SH1624 or SH1856

20. Succinate:ubiquinone oxidoreductase, EC 1.3.5.1
   succinate(2-) + Ubiquinone <=> Ubiquinol + fumarate(2-)  (intracellular)
   Genes: SH1812 or SH1813 or SH1814

21. (S)-malate hydro-lyase (fumarate-forming), EC 4.2.1.2
   H2O + fumarate(2-) <=> (S)-malate  (intracellular)
   Genes: SH1111 or MetaCyc_GJX7_1157_MONOMER

22. (S)-malate:NAD+ oxidoreductase, EC 1.1.1.299, 1.1.1.37, 1.1.1.38
   H(+) + NADH(2-) + oxaloacetate <=> NAD(+) + (S)-malate  (intracellular)
   Genes: MetaCyc_GJX7_527_MONOMER

23. enzyme N6-(dihydrolipoyl)lysine:NAD+ oxidoreductase, EC 1.8.1.4
   H(+) + NADH(2-) + Enzyme N6-(lipoyl)lysine <=> dihydrolipoylprotein + NAD(+)  (intracellular)
   Genes: SH0223 or SH1397 or SH1856 or SH1492 or SH1493 or SH1623 or SH1624 or SH1398 or SH1399 or SH1400 or SH0224 or SH0225 or SH0226 or SH1857 or SH1858 or SH1859

24. Isocitrate:NAD+ oxidoreductase (decarboxylating), EC 1.1.1.286, 1.1.1.41
   NAD(+) + isocitrate(3-) <=> NADH(2-) + CO(2) + 2-oxoglutarate  (intracellular)
   Genes: SH1231

25. Isocitrate:NADP+ oxidoreductase, EC 1.1.1.42
   H(+) + oxalatosuccinate(3-) + NADPH <=> NADP(+) + isocitrate(3-)  (intracellular)
   Genes: SH1231

26. isocitrate hydro-lyase (cis-aconitate-forming), EC 4.2.1.3
   H2O + cis-aconitate(3-) <=> isocitrate(3-)  (intracellular)
   Genes: SH1558

Subsystem: Citrate cycle (TCA cycle)